One subsystem of 1689.18 (emmamglass/PATHGENN), a genome-scale metabolic model of Bifidobacterium dentium: 6 reactions and 1 gene.
The model file names no subsystems; reactions are grouped by the subsystem or pathway that their identifiers have in BiGG, VMH, KEGG or MetaCyc, so a group may be only a fragment of its pathway.
The model names genes by KEGG entries, such as bde:BDP_0268. These are probably homologs, not this organism's own genes.

- 2-(2'-Methylthio)ethylmalate ⇌ 3-(2'-Methylthio)ethylmalate in the cytosol. 2-(2'-methylthio)ethylmalate hydroxymutase (EC 5.4.4.-), encoded by bde:BDP_0268.
- 2-(7'-Methylthio)heptylmalate ⇌ 3-(7'-Methylthio)heptylmalate in the cytosol. 2-(3'-methylthio)heptylmalate hydroxymutase (EC 5.4.4.-), encoded by bde:BDP_0268.
- 2-(4'-Methylthio)butylmalate ⇌ 3-(4'-Methylthio)butylmalate in the cytosol. 2-(3'-methylthio)butylmalate hydroxymutase (EC 5.4.4.-), encoded by bde:BDP_0268.
- 2-(5'-Methylthio)pentylmalate ⇌ 3-(5'-Methylthio)pentylmalate in the cytosol. 2-(3'-methylthio)pentylmalate hydroxymutase (EC 5.4.4.-), encoded by bde:BDP_0268.
- 2-(6'-Methylthio)hexylmalate ⇌ 3-(6'-Methylthio)hexylmalate in the cytosol. 2-(3'-methylthio)hexylmalate hydroxymutase (EC 5.4.4.-), encoded by bde:BDP_0268.
- 2-(3'-Methylthio)propylmalate ⇌ 3-(3'-Methylthio)propylmalate in the cytosol. 2-(3'-methylthio)propylmalate hydroxymutase (EC 5.4.4.-), encoded by bde:BDP_0268.

Subsystem: Glucosinolate biosynthesis